FOLATE-SYN-GS1 in an organism or community that the file does not name
Subsystem of GCA_042849935.1 (dienerlab/2026_strain_course), a genome-scale metabolic model of an organism or community that the file does not name. It holds 10 reactions and 9 genes.

1. 10-Formyltetrahydrofolate:L-glutamate ligase (ADP-forming) (rxn01210_c0), EC 6.3.2.12
   ATP + L-Glutamate + 10-Formyltetrahydrofolate -> Phosphate + H+ + ADP + 10-Formyl-THF-L-glutamate  (cytosol)
   Genes: BAABZL010000001_1_3214

2. 2-amino-4-hydroxy-6-hydroxymethyl-7,8-dihydropteridine:4-aminobenzoate 2-amino-4-hydroxydihydropteridine-6-methenyltransferase (rxn02200_c0), EC 2.5.1.15
   ABEE + 6-hydroxymethyl dihydropterin -> H2O + Dihydropteroate  (cytosol)

3. 7,8-dihydropteroate:L-glutamate ligase (ADP-forming) (rxn01603_c0), EC 6.3.2.12
   ATP + L-Glutamate + Dihydropteroate -> Phosphate + H+ + ADP + Dihydrofolate  (cytosol)
   Genes: BAABZL010000001_1_3214

4. 5,6,7,8-Tetrahydrofolate:NAD+ oxidoreductase (rxn00684_c0), EC 1.5.1.3
   NAD + Tetrahydrofolate <-> H+ + NADH + Dihydrofolate  (cytosol)
   Genes: BAABZL010000001_1_1513 or BAABZL010000001_1_1646 or BAABZL010000001_1_2592 or BAABZL010000001_1_2757 or BAABZL010000001_1_4124 or BAABZL010000001_1_4563 or BAABZL010000001_1_566 or BAABZL010000001_1_939

5. 5,6,7,8-Tetrahydrofolate:NADP+ oxidoreductase (rxn00686_c0), EC 1.5.1.3
   NADP + Tetrahydrofolate <-> H+ + NADPH + Dihydrofolate  (cytosol)
   Genes: BAABZL010000001_1_1513 or BAABZL010000001_1_1646 or BAABZL010000001_1_2592 or BAABZL010000001_1_2757 or BAABZL010000001_1_4124 or BAABZL010000001_1_4563 or BAABZL010000001_1_566 or BAABZL010000001_1_939

6. Dihydrofolate:NAD+ oxidoreductase (rxn01601_c0), EC 1.5.1.3
   NAD + Dihydrofolate <-> H+ + NADH + Folate  (cytosol)
   Genes: BAABZL010000001_1_1513 or BAABZL010000001_1_1646 or BAABZL010000001_1_2592 or BAABZL010000001_1_2757 or BAABZL010000001_1_4124 or BAABZL010000001_1_4563 or BAABZL010000001_1_566 or BAABZL010000001_1_939

7. Dihydrofolate:NADP+ oxidoreductase (rxn01602_c0), EC 1.5.1.3
   H+ + NADPH + Folate -> NADP + Dihydrofolate  (cytosol)
   Genes: BAABZL010000001_1_1513 or BAABZL010000001_1_1646 or BAABZL010000001_1_2592 or BAABZL010000001_1_2757 or BAABZL010000001_1_4124 or BAABZL010000001_1_4563 or BAABZL010000001_1_566 or BAABZL010000001_1_939

8. 5,6,7,8-tetrahydrofolate:NADP+ oxidoreductase (rxn12649_c0), EC 1.5.1.3
   2 H+ + 2 NADPH + Folate -> 2 NADP + Tetrahydrofolate  (cytosol)
   Genes: BAABZL010000001_1_1513 or BAABZL010000001_1_1646 or BAABZL010000001_1_2592 or BAABZL010000001_1_2757 or BAABZL010000001_1_4124 or BAABZL010000001_1_4563 or BAABZL010000001_1_566 or BAABZL010000001_1_939

9. 5,6,7,8-Tetrahydrofolate:NAD+ oxidoreductase (rxn14120_c0), EC 1.5.1.3
   2 H+ + 2 NADH + Folate -> 2 NAD + Tetrahydrofolate  (cytosol)
   Genes: BAABZL010000001_1_1513 or BAABZL010000001_1_1646 or BAABZL010000001_1_2592 or BAABZL010000001_1_2757 or BAABZL010000001_1_4124 or BAABZL010000001_1_4563 or BAABZL010000001_1_566 or BAABZL010000001_1_939

10. 2-amino-4-hydroxy-6-hydroxymethyl-7,8-dihydropteridine-diphosphate:4-aminobenzoate 2-amino-4-hydroxydihydropteridine-6-methenyltransferase (rxn02201_c0), EC 2.5.1.15
   ABEE + 2-Amino-4-hydroxy-6-hydroxymethyl-7-8-dihydropteridinediphosphate -> PPi + H+ + Dihydropteroate  (cytosol)